L-leucine degradation V (oxidative Stickland reaction) in an organism or community that the file does not name
Subsystem of akk_GCF_026072915.1 (Zhangjyfree/fast-mic-manuscript), a genome-scale metabolic model of an organism or community that the file does not name. It holds 3 reactions.

reaction | equation | compartment | EC | gene rule | PMID
rxn00806_c0: L-Leucine:2-oxoglutarate aminotransferase | 2-Oxoglutarate + L-Leucine <-> L-Glutamate + 4MOP | cytosol | 2.6.1.42 | - | -
rxn00903_c0: L-Valine:2-oxoglutarate aminotransferase | 2-Oxoglutarate + L-Valine <-> L-Glutamate + 3-Methyl-2-oxobutanoate | cytosol | 2.6.1.42 | - | -
rxn01575_c0: L-Isoleucine:2-oxoglutarate aminotransferase | 2-Oxoglutarate + L-Isoleucine <-> L-Glutamate + 3MOP | cytosol | 2.6.1.42 | - | -